One subsystem of Latilactobacillus_curvatus_ELA204093_testmultiplegenomes (TheMEMOLab/SalmonMicrobialGenomeAtlas_SMGA), a genome-scale metabolic model of Latilactobacillus curvatus: 3 reactions and 3 genes.

reaction | equation | compartment | EC | gene rule | PMID
adenosine hydrolase | Adenosine + Water -> Adenine + D-ribose | cytosol | 3.2.2.1, 3.2.2.7, 3.2.2.8 | Latilactobacillus_curvatus_ELA204093__testmultiplegenomes.RAST.CDS.668 | -
Guanine Deaminase | Guanine + Water + proton -> Ammonium + Xanthine | cytosol | 3.5.4.3 | Latilactobacillus_curvatus_ELA204093__testmultiplegenomes.RAST.CDS.715 | -
xanthine phosphoribosyltransferase | 5-Phospho-alpha-D-ribose 1-diphosphate + Xanthine -> Diphosphate + Xanthosine 5-phosphate | cytosol | 2.4.2.22, 2.4.2.8 | Latilactobacillus_curvatus_ELA204093__testmultiplegenomes.RAST.CDS.1923 | -

Subsystem: Purine catabolism